Bile acid metabolism in Enterococcus faecium C68
Subsystem of AGORA2 Enterococcus faecium C68, a genome-scale metabolic model of Enterococcus faecium C68, version 2.01. It holds 7 reactions and 13 genes.

- 7alpha,12alpha-Dihydroxy-3-oxochol-4-enoate <-> Water + 12alpha-Hydroxy-3-oxochola-4,6-dienoate in the cytosol. 7alpha,12alpha-dihydroxy-3-oxochol-4-enoate hydro-lyase, encoded by eno.
- glycochenodeoxycholate + Water -> chenodeoxycholate + Glycine + proton in the extracellular space. Glycochenodeoxycholate hydrolysis by bile salt hydrolase (EC 3.5.1.24), encoded by 565664.3.1943.peg or 565664.3.1944.peg or 565664.3.2814.peg.
- glycocholate + Water -> Cholate + Glycine + proton in the extracellular space. Glycocholate hydrolysis by bile salt hydrolase (EC 3.5.1.24), encoded by 565664.3.1943.peg or 565664.3.1944.peg or 565664.3.2814.peg.
- Glycodeoxycholic Acid + Water -> deoxycholic acid + Glycine + proton in the extracellular space. Glycodeoxycholate hydrolysis by bile salt hydrolase (EC 3.5.1.24), encoded by E6A31_RS06155 or WP_002294831.1 or E6A31_RS09695 or E6A31_RS09355 or E6A31_RS05555 or E6A31_RS13100 or WP_010730512.1 or EFXG_RS07875 or EFXG_RS11450.
- Water + taurochenodeoxycholate -> chenodeoxycholate + proton + Taurine in the extracellular space. Taurochenodeoxycholate hydrolysis by bile salt hydrolase (EC 3.5.1.24, EC 3.5.1.74), encoded by 565664.3.1943.peg or 565664.3.1944.peg or 565664.3.2814.peg.
- Water + taurocholate -> Cholate + proton + Taurine in the extracellular space. Taurocholate hydrolysis by bile salt hydrolase (EC 3.5.1.24), encoded by 565664.3.1943.peg or 565664.3.1944.peg or 565664.3.2814.peg.
- Water + Taurodeoxycholic acid -> deoxycholic acid + Taurine in the extracellular space. Taurodeoxycholate hydrolysis by bile salt hydrolase (EC 3.5.1.24), encoded by WP_010730512.1 or EFXG_RS07875 or EFXG_RS11450 or E6A31_RS06155 or WP_002294831.1 or E6A31_RS09695 or E6A31_RS09355 or E6A31_RS05555 or E6A31_RS13100.

Genes: eno, 565664.3.1943.peg, 565664.3.1944.peg, 565664.3.2814.peg, E6A31_RS06155, WP_002294831.1, E6A31_RS09695, E6A31_RS09355, E6A31_RS05555, E6A31_RS13100, WP_010730512.1, EFXG_RS07875, EFXG_RS11450